pcm.v1 (emilpaulitz/PCM): Ubiquinone and other terpenoid-quinone biosynthesis,Phylloquinone biosynthesis,MetaCyc:2-carboxy-1,4-naphthoquinol biosynthesis,MetaCyc:1,4-dihydroxy-2-naphthoate biosynthesis II (plants)
Organism: Arabidopsis thaliana
4 reactions and 3 genes.

1. 4-(2-carboxyphenyl)-4-oxobutanoyl-CoA dehydratase (cyclizing) (R07263)
   2-Succinylbenzoyl-CoA => H2O, water + 1,4-Dihydroxy-2-naphthoyl-CoA  (chloroplast)
   Genes: GRMZM2G060156_T01.CDS or GRMZM2G060156_T02.CDS
   Note: Evidence and GPR from Uniprot or BRENDA

2. (1R,6R)-6-hydroxy-2-succinylcyclohexa-2,4-diene-1-carboxylate hydrolyase (2-succinylbenzoate-forming) (R04031)
   (1R,6R)-6-Hydroxy-2-succinylcyclohexa-2,4-diene-1-carboxylate => H2O, water + 2-Succinylbenzoate  (chloroplast)
   Genes: At1g68890/At1g68900
   Note: Imported from aragem model, gpr from Uniprot

3. 2-succinyl-5-enolpyruvyl-6-hydroxy-3-cyclohexene-1-carboxylate synthase (R08165)
   alpha-Ketoglutarate, 2-Oxoglutarate + 2 H+, proton + Isochorismate => CO2, carbon dioxide + 2-Succinyl-5-enolpyruvyl-6-hydroxy-3-cyclohexene-1-carboxylate  (chloroplast)
   Genes: At1g68890/At1g68900
   Note: Imported from aragem model, gpr from Uniprot

4. 2-succinyl-6-hydroxy-2,4-cyclohexadiene-1-carboxylate synthase (R08166)
   2-Succinyl-5-enolpyruvyl-6-hydroxy-3-cyclohexene-1-carboxylate => Pyruvate + H+, proton + (1R,6R)-6-Hydroxy-2-succinylcyclohexa-2,4-diene-1-carboxylate  (chloroplast)
   Genes: At1g68890/At1g68900
   Note: Imported from aragem model, gpr from Uniprot

Genes: At1g68890/At1g68900, GRMZM2G060156_T01.CDS, GRMZM2G060156_T02.CDS